A KEGG organism pathway
Organism: Bifidobacterium catenulatum subsp. puerorum PV20-2 (Prokaryotes > Bacteria > Actinomycetota > Bifidobacterium)
Projected from a reference pathway through KEGG orthologs, so not all of it need apply to this organism.
Only part of this genome's gene assignments is listed here.

Reactions:
- Enzyme N6-(dihydrolipoyl)lysine <=> Enzyme N6-(lipoyl)lysine. Enzyme N6-(dihydrolipoyl)lysine + NAD+ <=> Enzyme N6-(lipoyl)lysine + NADH + H+ (R07618, EC 1.8.1.4). Catalysed by dihydrolipoyl dehydrogenase: AH68_06410.
- Phosphoenolpyruvate => Oxaloacetate. Orthophosphate + Oxaloacetate <=> H2O + Phosphoenolpyruvate + CO2 (R00345, EC 4.1.1.31). Catalysed by phosphoenolpyruvate carboxylase: AH68_00100.
- Acetyl phosphate <=> Acetate. ATP + Acetate <=> ADP + Acetyl phosphate (R00315, EC 2.7.2.1). Catalysed by acetate kinase: AH68_04165.
- Phosphoenolpyruvate => Pyruvate. ATP + Pyruvate <=> ADP + Phosphoenolpyruvate (R00200, EC 2.7.1.40). Catalysed by pyruvate kinase: AH68_04055.
- Acetyl-CoA + Formate <=> Pyruvate. Acetyl-CoA + Formate <=> CoA + Pyruvate (R00212, EC 2.3.1.54). Catalysed by formate C-acetyltransferase: AH68_06635.
- Acetyl-CoA => Malonyl-CoA. ATP + Acetyl-CoA + HCO3- <=> ADP + Orthophosphate + Malonyl-CoA (R00742, EC 6.4.1.2). Catalysed by acetyl-CoA/propionyl-CoA/long-chain acyl-CoA carboxylase, biotin carboxylase, biotin carboxyl carrier protein: AH68_01460.
- Phosphoenolpyruvate => Pyruvate. Nucleoside triphosphate + Pyruvate <=> NDP + Phosphoenolpyruvate (R02320, EC 2.7.1.40). Catalysed by pyruvate kinase: AH68_04055.
- (R)-S-Lactoylglutathione <=> Methylglyoxal. (R)-S-Lactoylglutathione <=> Glutathione + Methylglyoxal (R02530, EC 4.4.1.5). Catalysed by lactoylglutathione lyase: AH68_01760.

The pathway described above: Pyruvate metabolism - Bifidobacterium catenulatum subsp. puerorum PV20-2
KEGG pathway bka00620
Class: Metabolism > Carbohydrate metabolism

Modules complete in this genome:
- Phosphate acetyltransferase-acetate kinase pathway, acetyl-CoA => acetate (M00579)
